Pathway: Chlorocyclohexane and chlorobenzene degradation - Yersinia enterocolitica WA
KEGG pathway yew00361
Organism: Yersinia enterocolitica WA (Prokaryotes > Bacteria > Enterobacteria > Yersinia)
The steps and any description are KEGG's general ones. This genome's genes are matched to them by orthology.
Class: Metabolism > Xenobiotics biodegradation and metabolism

Reactions
- 2,5-Dichloro-carboxymethylenebut-2-en-4-olide => 2,5-Dichloro-4-oxohex-2-enedioate. 2,5-Dichloro-carboxymethylenebut-2-en-4-olide + H2O <=> 2,5-Dichloro-4-oxohex-2-enedioate (R06835, EC 3.1.1.45). Catalysed by carboxymethylenebutenolidase: CH47_3235.
- cis-2-Chloro-4-carboxymethylenebut-2-en-1,4-olide => 2-Chloromaleylacetate. cis-2-Chloro-4-carboxymethylenebut-2-en-1,4-olide + H2O <=> 2-Chloromaleylacetate (R05511, EC 3.1.1.45). Catalysed by carboxymethylenebutenolidase: CH47_3235.
- trans-4-Carboxymethylenebut-2-en-4-olide => 2-Maleylacetate. trans-4-Carboxymethylenebut-2-en-4-olide + H2O <=> 2-Maleylacetate (R06838, EC 3.1.1.45). Catalysed by carboxymethylenebutenolidase: CH47_3235.
- cis-4-Carboxymethylenebut-2-en-4-olide => 2-Maleylacetate. cis-4-Carboxymethylenebut-2-en-4-olide + H2O <=> 2-Maleylacetate (R03893, EC 3.1.1.45). Catalysed by carboxymethylenebutenolidase: CH47_3235.
- Protoanemonin => cis-Acetylacrylate. Protoanemonin + H2O <=> cis-Acetylacrylate (R05510, EC 3.1.1.45). Catalysed by carboxymethylenebutenolidase: CH47_3235.
- 2,3,5-Trichlorodienelactone => 2,3,5-Trichloromaleylacetate. 2,3,5-Trichlorodienelactone + H2O <=> 2,3,5-Trichloromaleylacetate (R09136, EC 3.1.1.45). Catalysed by carboxymethylenebutenolidase: CH47_3235.
